245018.3 (emmamglass/ProbioticsAndWomensHealth): Drug metabolism - other enzymes
Organism: Anaerostipes hadrus
8 reactions and 8 genes.
The model file names no subsystems; reactions are grouped by the subsystem or pathway that their identifiers have in BiGG, VMH, KEGG or MetaCyc, so a group may be only a fragment of its pathway.
Gene identifiers with a prefix, such as bprl:CL2_22250, appear to be sequence matches in KEGG and can belong to other species.

reaction | equation | compartment | EC | gene rule | PMID
5,6-dihydro-5-fluorouracil amidohydrolase | 5-Fluorodihydrouracil + H2O <-> 2-Fluoro-3-ureidopropionic acid + H+ | cytosol | 3.5.2.2 | bprl:CL2_22250 | -
5'-deoxy-5-fluorocytidine aminohydrolase | 5'-Deoxy-5-fluorocytidine + H2O + H+ <-> Doxifluridine + NH3 | cytosol | 3.5.4.5 | bprl:CL2_07750 | -
ATP:5-fluorouridine 5'-phosphotransferase | 5-Fluorouridine + ATP <-> 5-Fluorouridine monophosphate + ADP + H+ | cytosol | 2.7.1.48 | bprl:CL2_30680 or blab:EYS05_09080 | -
6-Methylthiopurine 5'-Monophosphate Ribonucleotide:Diphosphate Phospho-D-Ribosyltransferase | 6-Methylmercaptopurine + PRPP <-> 6-Methylthioinosine-5'-monophosphate + PPi + H+ | cytosol | 2.4.2.8 | bprl:CL2_05820 | -
6-Thioinosine 5'-Monophosphate:Diphosphate Phospho-D-Ribosyltransferase | Mercaptopurine + PRPP <-> 6-Thioinosine 5'-monophosphate + PPi + H+ | cytosol | 2.4.2.8 | bprl:CL2_05820 | -
6-thioinosine 5'-monophosphate:NAD+ oxidoreductase | 6-Thioinosine 5'-monophosphate + H2O + NAD <-> 6-Thioxanthine 5'-monophosphate + NADH + H+ | cytosol | 1.1.1.205 | mka:MK1600 or bprl:CL2_08870 | -
6-Thioxanthine 5'-Monophosphate:L-Glutamine Amido-Ligase (Amp-Forming) | H2O + ATP + L-Glutamine + 6-Thioxanthine 5'-monophosphate <-> 6-Thioguanosine monophosphate + PPi + AMP + L-Glutamate + 3 H+ | cytosol | 6.3.5.2 | blab:EYS05_04550 | -
6-Thioguanosine Monophosphate:Diphosphate Phospho-D-Ribosyltransferase | Thioguanine + PRPP <-> PPi + H+ + 6-Thioguanosine monophosphate | cytosol | 2.4.2.8 | bprl:CL2_05820 | -

Genes: bprl:CL2_22250, bprl:CL2_07750, mka:MK1600, bprl:CL2_08870, blab:EYS05_04550, bprl:CL2_30680, blab:EYS05_09080, bprl:CL2_05820